GCA_013304445.1 (dienerlab/2026_strain_course): PWY-8425
Organism: an organism or community that the file does not name
9 reactions and 1 gene.

1. (3R)-3-Hydroxyacyl-CoA:NADP+ oxidoreductase, EC 1.1.1.36
   NADP + (R)-3-Hydroxyacyl-CoA <-> H+ + NADPH + 3-Oxoacyl-CoA  (cytosol)
   KEGG R01779; MetaNetX MNXR107165

2. 3_Hydroxybutyryl_CoA_reductase, EC 1.1.1.36
   NAD + M_3_Hydroxybutyryl_CoA <-> 2 H+ + NADH + Acetoacetyl-CoA  (cytosol)
   Genes: JAAITA010000001_1_294

3. (R)-3-Hydroxybutanoyl-CoA:NADP+ oxidoreductase, EC 1.1.1.36
   H+ + NADPH + Acetoacetyl-CoA -> NADP + (R)-3-Hydroxybutanoyl-CoA  (cytosol)
   Genes: JAAITA010000001_1_294
   KEGG R01977; MetaNetX MNXR107256

4. (S)-3-Hydroxybutanoyl-CoA:NADP+ oxidoreductase, EC 1.1.1.36
   2 H+ + NADPH + Acetoacetyl-CoA -> NADP + 3-Hydroxybutanoyl-CoA  (cytosol)
   Genes: JAAITA010000001_1_294
   KEGG R05576; MetaNetX MNXR109694

5. (3R)-3-Hydroxyacyl-CoA:NADP+ oxidoreductase, EC 1.1.1.36
   H+ + NADPH + 3-Oxodecanoyl-CoA <-> NADP + (R)-Hydroxydecanoyl-CoA  (cytosol)
   Genes: JAAITA010000001_1_294

6. (R)-Hydroxyacyl-CoA:NADP oxidoreductase, EC 1.1.1.36
   H+ + NADPH + 3-Oxododecanoyl-CoA <-> NADP + (R)-3-Hydroxydodecanoyl-CoA  (cytosol)
   Genes: JAAITA010000001_1_294

7. (3R)-3-Hydroxyacyl-CoA:NADP+ oxidoreductase, EC 1.1.1.36
   H+ + NADPH + 3-Oxotetradecanoyl-CoA <-> NADP + (R)-3-hydroxytetradecanoyl-coa  (cytosol)
   Genes: JAAITA010000001_1_294

8. (3R)-3-Hydroxyacyl-CoA:NADP+ oxidoreductase, EC 1.1.1.36
   H+ + NADPH + 3-Oxohexanoyl-CoA <-> NADP + (R)-Hydroxyhexanoyl-CoA  (cytosol)
   Genes: JAAITA010000001_1_294

9. (3R)-3-Hydroxyacyl-CoA:NADP+ oxidoreductase, EC 1.1.1.36
   H+ + NADPH + 3-Oxooctanoyl-CoA <-> NADP + (R)-Hydroxyoctanoyl-CoA  (cytosol)
   Genes: JAAITA010000001_1_294